AGORA2 Bacillus mycoides CER074: Selenoamino acid metabolism
Organism: Bacillus mycoides CER074
4 reactions and 21 genes.

1. Cystathionine Gamma-Lyase, EC 4.4.1.1
   H2O + selenomethionine <=> 2-Oxobutanoate + Methaneselenol + Ammonium  (cytosol)
   Genes: 1053199.3.1181.peg

2. Se-Adenosylselenohomocysteine Hydrolase, EC 3.3.1.1
   H2O + Se-Adenosylselenohomocysteine => Adenosine + Selenohomocysteine  (cytosol)
   Genes: WP_002127214.1 or IEY_RS06410 or IEY_RS25450 or WP_002124889.1 or WP_033707919.1 or IEY_RS19375 or WP_002012770.1 or WP_002126514.1 or IEY_RS13095 or IEY_RS02330 or WP_002126225.1 or WP_002127870.1 or IEY_RS13090 or WP_002130738.1

3. Selanocystathionine Beta-Synthase, EC 4.2.1.22
   Selenohomocysteine + L-serine => H2O + Selenocystathionine  (cytosol)
   Genes: IEY_RS05865

4. selenocysteine synthase, EC 2.9.1.1
   Selenophosphate + L-Seryl-tRNA(Sec) => H+ + phosphate + L-Selenocysteinyl-tRNA(Sec)  (cytosol)
   Genes: IEY_RS09850 or WP_002128536.1 or WP_002016061.1 or WP_002125713.1 or IEY_RS02255